Methylglyoxal Metabolism in an organism or community that the file does not name
Subsystem of model_1 (rafaefarrukh/BSc_Thesis), a genome-scale metabolic model of an organism or community that the file does not name. It holds 4 reactions and 13 genes.
The model file names no subsystems; reactions are grouped by the subsystem or pathway that their identifiers have in BiGG, VMH, KEGG or MetaCyc, so a group may be only a fragment of its pathway.

1. Methylglyoxal synthase, EC 4.2.3.3
   Dihydroxyacetone phosphate → Methylglyoxal + Phosphate  (cytosol)
   Genes: BHNFPM_02691 (can also be spontaneous)

2. Aldose reductase (methylglyoxal), EC 1.1.1.-
   H+ + Methylglyoxal + NADPH → Acetol cytosol + NADP+  (cytosol)
   Genes: BHNFPM_00945 or BHNFPM_00949 or BHNFPM_01837 or BHNFPM_02804

3. Lactoylglutathione lyase, EC 4.4.1.5
   Reduced glutathione + Methylglyoxal → (R)-S-Lactoylglutathione  (cytosol)
   Genes: BHNFPM_02195 or BHNFPM_02330 or BHNFPM_02406 or BHNFPM_03829 Closed in the default model.

4. Hydroxyacylglutathione hydrolase, EC 3.1.2.6
   H2O + (R)-S-Lactoylglutathione → Reduced glutathione + H+ + D-Lactate  (cytosol)
   Genes: BHNFPM_00397 or BHNFPM_00714 or BHNFPM_01064 or BHNFPM_02330 or BHNFPM_04372